Cardiolipin Biosynthesis CL(16:0/a-17:0/i-18:0/22:0) (SMP0639311)

Organism: Rattus norvegicus
Category: Metabolite Pathway / Metabolic
Propagated by homology from SMP0208455

Description
Cardiolipin (CL) is an important component of the inner mitochondrial membrane where it constitutes about 20% of the total lipid composition. It is essential for the optimal function of numerous enzymes that are involved in mitochondrial energy metabolism (Wikipedia). Cardiolipin biosynthesis occurs mainly in the mitochondria, but there also exists an alternative synthesis route for CDP-diacylglycerol that takes place in the endoplasmic reticulum. This second route may supplement this pathway. All membrane-localized enzymes are coloured dark green in the image. First, dihydroxyacetone phosphate (or glycerone phosphate) from glycolysis is used by the cytosolic enzyme glycerol-3-phosphate dehydrogenase [NAD(+)] to synthesize sn-glycerol 3-phosphate. Second, the mitochondrial outer membrane enzyme glycerol-3-phosphate acyltransferase esterifies an acyl-group to the sn-1 position of sn-glycerol 3-phosphate to form 1-acyl-sn-glycerol 3-phosphate (lysophosphatidic acid or LPA). Third, the enzyme 1-acyl-sn-glycerol-3-phosphate acyltransferase converts LPA into phosphatidic acid (PA or 1,2-diacyl-sn-glycerol 3-phosphate) by esterifying an acyl-group to the sn-2 position of the glycerol backbone. PA is then transferred to the inner mitochondrial membrane to continue cardiolipin synthesis. Fourth, magnesium-dependent phosphatidate cytidylyltransferase catalyzes the conversion of PA into CDP-diacylglycerol. Fifth, CDP-diacylglycerol--glycerol-3-phosphate 3-phosphatidyltransferase synthesizes phosphatidylglycerophosphate (PGP). Sixth, phosphatidylglycerophosphatase and protein-tyrosine phosphatase dephosphorylates PGP to form phosphatidylglycerol (PG). Last, cardiolipin synthase catalyzes the synthesis of cardiolipin by transferring a phosphatidyl group from a second CDP-diacylglycerol to PG. It requires a divalent metal cation cofactor.

References
PMID 15057822, PMID 22673903, PMID 15489334, PMID 15632090